Pathway: Fatty acid metabolism - Clostridioides difficile CD196
KEGG pathway cdc01212
Organism: Clostridioides difficile CD196 (Prokaryotes > Bacteria > Clostridia > Clostridioides)
Derived from the reference map by orthology, which does not show that the pathway is active here.
Class: Pathway map

Fatty acid biosynthesis, elongation (module M00083, complete in this genome):
1. Acetyl-[acyl-carrier protein] + Malonyl-[acyl-carrier protein] => Acetoacetyl-[acp]. Acetyl-[acyl-carrier protein] + Malonyl-[acyl-carrier protein] <=> Acetoacetyl-[acp] + CO2 + Acyl-carrier protein (R04355, EC 2.3.1.179). Catalysed by 3-oxoacyl-[acyl-carrier-protein] synthase II: fabF (CD196_1044).
2. Acetoacetyl-[acp] => (3R)-3-Hydroxybutanoyl-[acyl-carrier protein]. (3R)-3-Hydroxybutanoyl-[acyl-carrier protein] + NADP+ <=> Acetoacetyl-[acp] + NADPH + H+ (R04533, EC 1.1.1.100). Catalysed by 3-oxoacyl-[acyl-carrier protein] reductase: fabG (CD196_1042), CD196_2416.
3. (3R)-3-Hydroxybutanoyl-[acyl-carrier protein] => But-2-enoyl-[acyl-carrier protein]. (3R)-3-Hydroxybutanoyl-[acyl-carrier protein] <=> But-2-enoyl-[acyl-carrier protein] + H2O (R04428, EC 4.2.1.59). Catalysed by 3-hydroxyacyl-[acyl-carrier-protein] dehydratase: fabZ (CD196_0140).
4. But-2-enoyl-[acyl-carrier protein] => Butyryl-[acp]. Butyryl-[acp] + NAD+ <=> But-2-enoyl-[acyl-carrier protein] + NADH + H+ (R04429, EC 1.3.1.9). Catalysed by enoyl-[acyl-carrier protein] reductase II: fabK (CD196_1040).
5. Butyryl-[acp] + Malonyl-[acyl-carrier protein] => 3-Oxohexanoyl-[acp]. Butyryl-[acp] + Malonyl-[acyl-carrier protein] <=> 3-Oxohexanoyl-[acp] + CO2 + Acyl-carrier protein (R04952, EC 2.3.1.179). Catalysed by 3-oxoacyl-[acyl-carrier-protein] synthase II: fabF.
6. 3-Oxohexanoyl-[acp] => (3R)-3-Hydroxyhexanoyl-[acyl-carrier protein]. (3R)-3-Hydroxyhexanoyl-[acyl-carrier protein] + NADP+ <=> 3-Oxohexanoyl-[acp] + NADPH + H+ (R04953, EC 1.1.1.100). Catalysed by 3-oxoacyl-[acyl-carrier protein] reductase: fabG, CD196_2416.
7. (3R)-3-Hydroxyhexanoyl-[acyl-carrier protein] => trans-Hex-2-enoyl-[acp]. (3R)-3-Hydroxyhexanoyl-[acyl-carrier protein] <=> trans-Hex-2-enoyl-[acp] + H2O (R04954, EC 4.2.1.59). Catalysed by 3-hydroxyacyl-[acyl-carrier-protein] dehydratase: fabZ.
8. trans-Hex-2-enoyl-[acp] => Hexanoyl-[acp]. Hexanoyl-[acp] + NAD+ <=> trans-Hex-2-enoyl-[acp] + NADH + H+ (R04955, EC 1.3.1.9). Catalysed by enoyl-[acyl-carrier protein] reductase II: fabK.
9. Hexanoyl-[acp] + Malonyl-[acyl-carrier protein] => 3-Oxooctanoyl-[acp]. Hexanoyl-[acp] + Malonyl-[acyl-carrier protein] <=> 3-Oxooctanoyl-[acp] + CO2 + Acyl-carrier protein (R04957, EC 2.3.1.179). Catalysed by 3-oxoacyl-[acyl-carrier-protein] synthase II: fabF.
10. 3-Oxooctanoyl-[acp] => (3R)-3-Hydroxyoctanoyl-[acyl-carrier protein]. (3R)-3-Hydroxyoctanoyl-[acyl-carrier protein] + NADP+ <=> 3-Oxooctanoyl-[acp] + NADPH + H+ (R04536, EC 1.1.1.100). Catalysed by 3-oxoacyl-[acyl-carrier protein] reductase: fabG, CD196_2416.
11. (3R)-3-Hydroxyoctanoyl-[acyl-carrier protein] => trans-Oct-2-enoyl-[acp]. (3R)-3-Hydroxyoctanoyl-[acyl-carrier protein] <=> trans-Oct-2-enoyl-[acp] + H2O (R04537, EC 4.2.1.59). Catalysed by 3-hydroxyacyl-[acyl-carrier-protein] dehydratase: fabZ.
12. trans-Oct-2-enoyl-[acp] => Octanoyl-[acp]. Octanoyl-[acp] + NAD+ <=> trans-Oct-2-enoyl-[acp] + NADH + H+ (R04958, EC 1.3.1.9). Catalysed by enoyl-[acyl-carrier protein] reductase II: fabK.
13. Octanoyl-[acp] + Malonyl-[acyl-carrier protein] => 3-Oxodecanoyl-[acp]. Octanoyl-[acp] + Malonyl-[acyl-carrier protein] <=> 3-Oxodecanoyl-[acp] + CO2 + Acyl-carrier protein (R04960, EC 2.3.1.179). Catalysed by 3-oxoacyl-[acyl-carrier-protein] synthase II: fabF.
14. 3-Oxodecanoyl-[acp] => (3R)-3-Hydroxydecanoyl-[acyl-carrier protein]. (3R)-3-Hydroxydecanoyl-[acyl-carrier protein] + NADP+ <=> 3-Oxodecanoyl-[acp] + NADPH (R04534, EC 1.1.1.100). Catalysed by 3-oxoacyl-[acyl-carrier protein] reductase: fabG, CD196_2416.
15. (3R)-3-Hydroxydecanoyl-[acyl-carrier protein] => trans-Dec-2-enoyl-[acp]. (3R)-3-Hydroxydecanoyl-[acyl-carrier protein] <=> trans-Dec-2-enoyl-[acp] + H2O (R04535, EC 4.2.1.59). Catalysed by 3-hydroxyacyl-[acyl-carrier-protein] dehydratase: fabZ.
16. trans-Dec-2-enoyl-[acp] => Decanoyl-[acp]. Decanoyl-[acp] + NAD+ <=> trans-Dec-2-enoyl-[acp] + NADH + H+ (R04961, EC 1.3.1.9). Catalysed by enoyl-[acyl-carrier protein] reductase II: fabK.
17. Decanoyl-[acp] + Malonyl-[acyl-carrier protein] => 3-Oxododecanoyl-[acp]. Decanoyl-[acp] + Malonyl-[acyl-carrier protein] <=> 3-Oxododecanoyl-[acp] + CO2 + Acyl-carrier protein (R04963, EC 2.3.1.179). Catalysed by 3-oxoacyl-[acyl-carrier-protein] synthase II: fabF.
18. 3-Oxododecanoyl-[acp] => (3R)-3-Hydroxydodecanoyl-[acyl-carrier protein]. (3R)-3-Hydroxydodecanoyl-[acyl-carrier protein] + NADP+ <=> 3-Oxododecanoyl-[acp] + NADPH + H+ (R04964, EC 1.1.1.100). Catalysed by 3-oxoacyl-[acyl-carrier protein] reductase: fabG, CD196_2416.
19. (3R)-3-Hydroxydodecanoyl-[acyl-carrier protein] => trans-Dodec-2-enoyl-[acp]. (3R)-3-Hydroxydodecanoyl-[acyl-carrier protein] <=> trans-Dodec-2-enoyl-[acp] + H2O (R04965, EC 4.2.1.59). Catalysed by 3-hydroxyacyl-[acyl-carrier-protein] dehydratase: fabZ.
20. trans-Dodec-2-enoyl-[acp] => Dodecanoyl-[acyl-carrier protein]. Dodecanoyl-[acyl-carrier protein] + NAD+ <=> trans-Dodec-2-enoyl-[acp] + NADH + H+ (R04724, EC 1.3.1.9). Catalysed by enoyl-[acyl-carrier protein] reductase II: fabK.
21. Dodecanoyl-[acyl-carrier protein] + Malonyl-[acyl-carrier protein] => 3-Oxotetradecanoyl-[acp]. Dodecanoyl-[acyl-carrier protein] + Malonyl-[acyl-carrier protein] <=> 3-Oxotetradecanoyl-[acp] + CO2 + Acyl-carrier protein (R04726, EC 2.3.1.179). Catalysed by 3-oxoacyl-[acyl-carrier-protein] synthase II: fabF.
22. 3-Oxotetradecanoyl-[acp] => (3R)-3-Hydroxytetradecanoyl-[acyl-carrier protein]. (3R)-3-Hydroxytetradecanoyl-[acyl-carrier protein] + NADP+ <=> 3-Oxotetradecanoyl-[acp] + NADPH + H+ (R04566, EC 1.1.1.100). Catalysed by 3-oxoacyl-[acyl-carrier protein] reductase: fabG, CD196_2416.
23. (3R)-3-Hydroxytetradecanoyl-[acyl-carrier protein] => trans-Tetradec-2-enoyl-[acp]. (3R)-3-Hydroxytetradecanoyl-[acyl-carrier protein] <=> trans-Tetradec-2-enoyl-[acp] + H2O (R04568, EC 4.2.1.59). Catalysed by 3-hydroxyacyl-[acyl-carrier-protein] dehydratase: fabZ.
24. trans-Tetradec-2-enoyl-[acp] => Tetradecanoyl-[acp]. Tetradecanoyl-[acp] + NAD+ <=> trans-Tetradec-2-enoyl-[acp] + NADH + H+ (R04966, EC 1.3.1.9). Catalysed by enoyl-[acyl-carrier protein] reductase II: fabK.
25. Tetradecanoyl-[acp] + Malonyl-[acyl-carrier protein] => 3-Oxohexadecanoyl-[acp]. Tetradecanoyl-[acp] + Malonyl-[acyl-carrier protein] <=> 3-Oxohexadecanoyl-[acp] + CO2 + Acyl-carrier protein (R04968, EC 2.3.1.179). Catalysed by 3-oxoacyl-[acyl-carrier-protein] synthase II: fabF.
26. 3-Oxohexadecanoyl-[acp] => (3R)-3-Hydroxypalmitoyl-[acyl-carrier protein]. (3R)-3-Hydroxypalmitoyl-[acyl-carrier protein] + NADP+ <=> 3-Oxohexadecanoyl-[acp] + NADPH + H+ (R04543, EC 1.1.1.100). Catalysed by 3-oxoacyl-[acyl-carrier protein] reductase: fabG, CD196_2416.
27. (3R)-3-Hydroxypalmitoyl-[acyl-carrier protein] => trans-Hexadec-2-enoyl-[acp]. (3R)-3-Hydroxypalmitoyl-[acyl-carrier protein] <=> trans-Hexadec-2-enoyl-[acp] + H2O (R04544, EC 4.2.1.59). Catalysed by 3-hydroxyacyl-[acyl-carrier-protein] dehydratase: fabZ.
28. trans-Hexadec-2-enoyl-[acp] => Hexadecanoyl-[acp]. Hexadecanoyl-[acp] + NAD+ <=> trans-Hexadec-2-enoyl-[acp] + NADH + H+ (R04969, EC 1.3.1.9). Catalysed by enoyl-[acyl-carrier protein] reductase II: fabK.

Fatty acid biosynthesis, initiation (module M00082, complete in this genome):
1. Acetyl-CoA => Malonyl-CoA. ATP + Acetyl-CoA + HCO3- <=> ADP + Orthophosphate + Malonyl-CoA (R00742, EC 6.4.1.2). Catalysed by acetyl-CoA carboxylase, biotin carboxylase subunit: accC (CD196_1818); acetyl-CoA carboxylase carboxyl transferase subunit alpha: accA (CD196_1816); acetyl-CoA carboxylase carboxyl transferase subunit beta: accD (CD196_1817); acetyl-CoA carboxylase biotin carboxyl carrier protein: accB (CD196_1819).
2. Malonyl-CoA => Malonyl-[acyl-carrier protein]. Malonyl-CoA + Acyl-carrier protein <=> CoA + Malonyl-[acyl-carrier protein] (R01626, EC 2.3.1.39). Catalysed by [acyl-carrier-protein] S-malonyltransferase: fabD (CD196_1041).
3. From the substrate of step 1: Acetyl-CoA => Acetyl-[acyl-carrier protein]. Reaction R01624. No gene is listed for this step.
4. Acetyl-[acyl-carrier protein] + Malonyl-[acyl-carrier protein] => Acetoacetyl-[acp]. Reaction R04355 (fabF), as in step 1 of module M00083.
Alternative to steps 3-4: Acetyl-CoA + Malonyl-[acyl-carrier protein] => Acetoacetyl-[acp]. Acetyl-CoA + Malonyl-[acyl-carrier protein] <=> Acetoacetyl-[acp] + CoA + CO2 (R10707, EC 2.3.1.180). Catalysed by 3-oxoacyl-[acyl-carrier-protein] synthase III: fabH (CD196_1039).

Further reactions:
Hexanoyl-CoA => trans-Hex-2-enoyl-CoA. Hexanoyl-CoA + FAD <=> trans-Hex-2-enoyl-CoA + FADH2 (R04751, EC 1.3.8.1). Catalysed by butyryl-CoA dehydrogenase: bcd2 (CD196_0931).
3-Oxohexanoyl-CoA <=> Butanoyl-CoA + Acetyl-CoA. Acetyl-CoA + Butanoyl-CoA <=> CoA + 3-Oxohexanoyl-CoA (R01177, EC 2.3.1.9). Catalysed by acetyl-CoA C-acetyltransferase: thlA1 (CD196_0936), thlA2 (CD196_2517), CD196_2758.
Butanoyl-CoA <=> Crotonoyl-CoA. Butanoyl-CoA + FAD <=> FADH2 + Crotonoyl-CoA (R01175, EC 1.3.8.1). Catalysed by butyryl-CoA dehydrogenase: bcd2.
Acetoacetyl-CoA <=> Acetyl-CoA. 2 Acetyl-CoA <=> CoA + Acetoacetyl-CoA (R00238, EC 2.3.1.9). Catalysed by acetyl-CoA C-acetyltransferase: thlA1, thlA2, CD196_2758.
Hexadecanoyl-[acp] => 3-Oxostearoyl-[acp]. Hexadecanoyl-[acp] + Malonyl-[acyl-carrier protein] <=> 3-Oxostearoyl-[acp] + Acyl-carrier protein + CO2 (R07762, EC 2.3.1.179). Catalysed by 3-oxoacyl-[acyl-carrier-protein] synthase II: fabF.
3-Oxostearoyl-[acp] => (3R)-3-Hydroxyoctadecanoyl-[acyl-carrier protein]. 3-Oxostearoyl-[acp] + NADPH + H+ <=> (3R)-3-Hydroxyoctadecanoyl-[acyl-carrier protein] + NADP+ (R07763, EC 1.1.1.100). Catalysed by 3-oxoacyl-[acyl-carrier protein] reductase: fabG, CD196_2416.
(3R)-3-Hydroxyoctadecanoyl-[acyl-carrier protein] => (2E)-Octadecenoyl-[acp]. (3R)-3-Hydroxyoctadecanoyl-[acyl-carrier protein] <=> (2E)-Octadecenoyl-[acp] + H2O (R07764, EC 2.3.1.-, 4.2.1.-). Catalysed by 3-hydroxyacyl-[acyl-carrier-protein] dehydratase: fabZ.
(2E)-Octadecenoyl-[acp] => Octadecanoyl-[acyl-carrier protein]. (2E)-Octadecenoyl-[acp] + NADH + H+ <=> Octadecanoyl-[acyl-carrier protein] + NAD+ (R07765, EC 1.3.1.9). Catalysed by enoyl-[acyl-carrier protein] reductase II: fabK.

Modules complete in this genome:
Fatty acid biosynthesis, initiation (M00082)
Fatty acid biosynthesis, elongation (M00083)
